2-Oxocarboxylic acid metabolism - Paradevosia tibetensis
KEGG pathway yti01210
Organism: Paradevosia tibetensis (Prokaryotes > Bacteria > Alphaproteobacteria > Paradevosia)
Genes are placed on KEGG's reference pathway by orthology. The organism may not use every step.
Class: Pathway map

[Valine/isoleucine biosynthesis, pyruvate => valine / 2-oxobutanoate => isoleucine (module M00019, complete in this genome)]
Step 1: Pyruvate => (S)-2-Acetolactate. (S)-2-Acetolactate + CO2 <=> 2 Pyruvate (R00226, EC 2.2.1.6). Catalysed by acetolactate synthase I/II/III large subunit: FNA67_00255, FNA67_14600; acetolactate synthase I/III small subunit: ilvN (FNA67_14595).
Step 2: (S)-2-Acetolactate <=> 3-Hydroxy-3-methyl-2-oxobutanoic acid (R05071, EC 1.1.1.86). Catalysed by ketol-acid reductoisomerase: ilvC (FNA67_14490).
Step 3: 3-Hydroxy-3-methyl-2-oxobutanoic acid => (R)-2,3-Dihydroxy-3-methylbutanoate. (R)-2,3-Dihydroxy-3-methylbutanoate + NADP+ <=> 3-Hydroxy-3-methyl-2-oxobutanoic acid + NADPH + H+ (R04440, EC 1.1.1.86). Catalysed by ketol-acid reductoisomerase: ilvC.
Alternative to steps 2-3: (S)-2-Acetolactate => (R)-2,3-Dihydroxy-3-methylbutanoate. (R)-2,3-Dihydroxy-3-methylbutanoate + NADP+ <=> (S)-2-Acetolactate + NADPH + H+ (R04439, EC 1.1.1.86). Catalysed by ketol-acid reductoisomerase: ilvC.
Step 4: (R)-2,3-Dihydroxy-3-methylbutanoate => 3-Methyl-2-oxobutanoic acid. (R)-2,3-Dihydroxy-3-methylbutanoate <=> 3-Methyl-2-oxobutanoic acid + H2O (R04441, EC 4.2.1.9). Catalysed by dihydroxy-acid dehydratase: ilvD (FNA67_09900).
Step 5: 3-Methyl-2-oxobutanoic acid <=> L-Valine. L-Valine + 2-Oxoglutarate <=> 3-Methyl-2-oxobutanoic acid + L-Glutamate (R01214, EC 2.6.1.42). Catalysed by branched-chain amino acid aminotransferase: FNA67_15955.
Step 6: New starting compound: 2-Oxobutanoate => (S)-2-Aceto-2-hydroxybutanoate. Pyruvate + 2-Oxobutanoate <=> (S)-2-Aceto-2-hydroxybutanoate + CO2 (R08648, EC 2.2.1.6). Catalysed by acetolactate synthase I/II/III large subunit: FNA67_00255, FNA67_14600; acetolactate synthase I/III small subunit: ilvN.
Step 7: (S)-2-Aceto-2-hydroxybutanoate <=> (R)-3-Hydroxy-3-methyl-2-oxopentanoate (R05069, EC 1.1.1.86). Catalysed by ketol-acid reductoisomerase: ilvC.
Step 8: (R)-3-Hydroxy-3-methyl-2-oxopentanoate => (R)-2,3-Dihydroxy-3-methylpentanoate. (R)-2,3-Dihydroxy-3-methylpentanoate + NADP+ <=> (R)-3-Hydroxy-3-methyl-2-oxopentanoate + NADPH + H+ (R05068, EC 1.1.1.86). Catalysed by ketol-acid reductoisomerase: ilvC.
Step 9: (R)-2,3-Dihydroxy-3-methylpentanoate => (S)-3-Methyl-2-oxopentanoic acid. (R)-2,3-Dihydroxy-3-methylpentanoate <=> (S)-3-Methyl-2-oxopentanoic acid + H2O (R05070, EC 4.2.1.9). Catalysed by dihydroxy-acid dehydratase: ilvD.
Step 10: (S)-3-Methyl-2-oxopentanoic acid <=> L-Isoleucine. L-Isoleucine + 2-Oxoglutarate <=> (S)-3-Methyl-2-oxopentanoic acid + L-Glutamate (R02199, EC 2.6.1.42). Catalysed by branched-chain amino acid aminotransferase: FNA67_15955.

[Citrate cycle, first carbon oxidation, oxaloacetate => 2-oxoglutarate (module M00010, complete in this genome)]
Step 1: Oxaloacetate + Acetyl-CoA => Citrate. Citrate + CoA <=> Acetyl-CoA + H2O + Oxaloacetate (R00351, EC 2.3.3.1). Catalysed by citrate synthase: gltA (FNA67_10105), FNA67_11240, FNA67_11245.
Step 2: Citrate => Isocitrate. Citrate <=> cis-Aconitate + H2O (R01325, EC 4.2.1.3). Catalysed by aconitate hydratase: acnA (FNA67_19860). Then: Isocitrate <=> cis-Aconitate + H2O (R01900, EC 4.2.1.3). Catalysed by aconitate hydratase: acnA. Alternatively: Citrate <=> Isocitrate (R01324, EC 4.2.1.3). Catalysed by aconitate hydratase: acnA.
Step 3: Isocitrate => 2-Oxoglutarate. Isocitrate + NADP+ <=> Oxalosuccinate + NADPH + H+ (R01899, EC 1.1.1.42). Catalysed by isocitrate dehydrogenase: FNA67_13995. Then: Oxalosuccinate <=> 2-Oxoglutarate + CO2 (R00268, EC 1.1.1.42). Catalysed by isocitrate dehydrogenase: FNA67_13995. Alternatively: Isocitrate + NADP+ <=> 2-Oxoglutarate + CO2 + NADPH + H+ (R00267, EC 1.1.1.42). Catalysed by isocitrate dehydrogenase: FNA67_13995.

[Ornithine biosynthesis, glutamate => ornithine (module M00028, complete in this genome)]
Step 1: L-Glutamate => N-Acetyl-L-glutamate. Acetyl-CoA + L-Glutamate <=> CoA + N-Acetyl-L-glutamate (R00259, EC 2.3.1.1). Catalysed by glutamate N-acetyltransferase / amino-acid N-acetyltransferase: argJ (FNA67_19020); N-acetylglutamate synthase: FNA67_19450.
Step 2: N-Acetyl-L-glutamate => N-Acetyl-L-glutamate 5-phosphate. ATP + N-Acetyl-L-glutamate <=> ADP + N-Acetyl-L-glutamate 5-phosphate (R02649, EC 2.7.2.8). Catalysed by acetylglutamate kinase: argB (FNA67_01645).
Step 3: N-Acetyl-L-glutamate 5-phosphate => N-Acetyl-L-glutamate 5-semialdehyde. N-Acetyl-L-glutamate 5-semialdehyde + Orthophosphate + NADP+ <=> N-Acetyl-L-glutamate 5-phosphate + NADPH + H+ (R03443, EC 1.2.1.38). Catalysed by N-acetyl-gamma-glutamyl-phosphate reductase: argC (FNA67_20855).
Step 4: N-Acetyl-L-glutamate 5-semialdehyde => N-Acetylornithine. N-Acetylornithine + 2-Oxoglutarate <=> N-Acetyl-L-glutamate 5-semialdehyde + L-Glutamate (R02283, EC 2.6.1.11). Catalysed by acetylornithine/N-succinyldiaminopimelate aminotransferase: FNA67_03805.
Step 5: N-Acetylornithine => L-Ornithine. N-Acetylornithine + H2O <=> Acetate + L-Ornithine (R00669, EC 3.5.1.16). Catalysed by acetylornithine deacetylase: FNA67_10355. Alternatively: N-Acetylornithine + L-Glutamate <=> L-Ornithine + N-Acetyl-L-glutamate (R02282, EC 2.3.1.35). Catalysed by glutamate N-acetyltransferase / amino-acid N-acetyltransferase: argJ.

[Leucine biosynthesis, 2-oxoisovalerate => 2-oxoisocaproate (module M00432, complete in this genome)]
Step 1: 3-Methyl-2-oxobutanoic acid + Acetyl-CoA => alpha-Isopropylmalate. alpha-Isopropylmalate + CoA <=> Acetyl-CoA + 3-Methyl-2-oxobutanoic acid + H2O (R01213, EC 2.3.3.13). Catalysed by 2-isopropylmalate synthase: FNA67_06925, FNA67_14465.
Step 2: alpha-Isopropylmalate => (2R,3S)-3-Isopropylmalate. alpha-Isopropylmalate <=> 2-Isopropylmaleate + H2O (R03968, EC 4.2.1.33). Catalysed by 3-isopropylmalate/(R)-2-methylmalate dehydratase large subunit: leuC (FNA67_20575); 3-isopropylmalate/(R)-2-methylmalate dehydratase small subunit: leuD (FNA67_20850). Then: (2R,3S)-3-Isopropylmalate <=> 2-Isopropylmaleate + H2O (R04001, EC 4.2.1.33). Catalysed by 3-isopropylmalate/(R)-2-methylmalate dehydratase large subunit: leuC; 3-isopropylmalate/(R)-2-methylmalate dehydratase small subunit: leuD.
Step 3: (2R,3S)-3-Isopropylmalate => 4-Methyl-2-oxopentanoate. (2R,3S)-3-Isopropylmalate + NAD+ <=> (2S)-2-Isopropyl-3-oxosuccinate + NADH + H+ (R04426, EC 1.1.1.85). Catalysed by 3-isopropylmalate dehydrogenase: leuB (FNA67_20830). Then: 4-Methyl-2-oxopentanoate + CO2 <=> (2S)-2-Isopropyl-3-oxosuccinate (R01652). Non-enzymatic.

[Ectoine biosynthesis, aspartate => ectoine (module M00033, complete in this genome)]
Step 1: L-Aspartate => 4-Phospho-L-aspartate. ATP + L-Aspartate <=> ADP + 4-Phospho-L-aspartate (R00480, EC 2.7.2.4). Catalysed by aspartate kinase: FNA67_05990, FNA67_18960.
Step 2: 4-Phospho-L-aspartate => L-Aspartate 4-semialdehyde. L-Aspartate 4-semialdehyde + Orthophosphate + NADP+ <=> 4-Phospho-L-aspartate + NADPH + H+ (R02291, EC 1.2.1.11). Catalysed by aspartate-semialdehyde dehydrogenase: FNA67_20805.
Step 3: L-Aspartate 4-semialdehyde => L-2,4-Diaminobutanoate. L-Glutamate + L-Aspartate 4-semialdehyde <=> 2-Oxoglutarate + L-2,4-Diaminobutanoate (R06977, EC 2.6.1.76). Catalysed by diaminobutyrate-2-oxoglutarate transaminase: ectB (FNA67_05975).
Step 4: L-2,4-Diaminobutanoate => N(gamma)-Acetyldiaminobutyrate. L-2,4-Diaminobutanoate + Acetyl-CoA <=> N(gamma)-Acetyldiaminobutyrate + CoA (R06978, EC 2.3.1.178). Catalysed by L-2,4-diaminobutyric acid acetyltransferase: ectA (FNA67_05970).
Step 5: N(gamma)-Acetyldiaminobutyrate => Ectoine. N(gamma)-Acetyldiaminobutyrate <=> H2O + Ectoine (R06979, EC 4.2.1.108). Catalysed by L-ectoine synthase: FNA67_05980.

[Isoleucine biosynthesis, pyruvate => 2-oxobutanoate (module M00535, partly present)]
Step 1: Pyruvate => (R)-2-Methylmalate. Reaction R07399. No gene is listed for this step.
Step 2: (R)-2-Methylmalate => 2-Methylmaleate. (R)-2-Methylmalate <=> 2-Methylmaleate + H2O (R03896, EC 4.2.1.35). Catalysed by 3-isopropylmalate/(R)-2-methylmalate dehydratase large subunit: leuC; 3-isopropylmalate/(R)-2-methylmalate dehydratase small subunit: leuD.
Step 3: 2-Methylmaleate => D-erythro-3-Methylmalate. 2-Methylmaleate + H2O <=> D-erythro-3-Methylmalate (R03898, EC 4.2.1.35). Catalysed by 3-isopropylmalate/(R)-2-methylmalate dehydratase large subunit: leuC; 3-isopropylmalate/(R)-2-methylmalate dehydratase small subunit: leuD.
Step 4: D-erythro-3-Methylmalate => 2-Oxobutanoate. 2-Oxobutanoate + CO2 + NADH + H+ <=> D-erythro-3-Methylmalate + NAD+ (R00994, EC 1.1.1.85). Catalysed by 3-isopropylmalate dehydrogenase: leuB.

[Further reactions]
Links 2-Oxoglutarate + L-Phenylalanine and L-Glutamate + Phenylpyruvate. L-Phenylalanine + 2-Oxoglutarate <=> Phenylpyruvate + L-Glutamate (R00694, EC 2.6.1.1). Catalysed by aspartate aminotransferase: FNA67_03125, FNA67_15765; aspartate aminotransferase: FNA67_00250, FNA67_04545.
Links 2-Oxoglutarate + L-Tyrosine and L-Glutamate + 3-(4-Hydroxyphenyl)pyruvate. L-Tyrosine + 2-Oxoglutarate <=> 3-(4-Hydroxyphenyl)pyruvate + L-Glutamate (R00734, EC 2.6.1.1). Catalysed by aspartate aminotransferase: FNA67_03125, FNA67_15765; aspartate aminotransferase: FNA67_00250, FNA67_04545.
2-Oxoglutarate => Succinyl-CoA. 2-Oxoglutarate + CoA + NAD+ <=> Succinyl-CoA + CO2 + NADH + H+ (R08549, EC 1.2.1.105). Catalysed by 2-oxoglutarate dehydrogenase E1 component: FNA67_20700; dihydrolipoyl dehydrogenase: lpdA (FNA67_10840), FNA67_20680; 2-oxoglutarate dehydrogenase E2 component (dihydrolipoamide succinyltransferase): odhB (FNA67_20695).
2-Oxoadipate => Glutaryl-CoA. 2-Oxoadipate + CoA + NAD+ <=> Glutaryl-CoA + CO2 + NADH + H+ (R01933, EC 1.2.1.-). Catalysed by dihydrolipoyl dehydrogenase: lpdA, FNA67_20680; 2-oxoglutarate dehydrogenase E2 component (dihydrolipoamide succinyltransferase): odhB.
Pyruvate => Acetyl-CoA. Pyruvate + CoA + NAD+ <=> Acetyl-CoA + CO2 + NADH + H+ (R00209, EC 1.2.1.104). Catalysed by pyruvate dehydrogenase E1 component subunit alpha: pdhA (FNA67_10860); pyruvate dehydrogenase E1 component subunit beta: FNA67_10855; dihydrolipoyl dehydrogenase: lpdA, FNA67_20680; pyruvate dehydrogenase E2 component (dihydrolipoyllysine-residue acetyltransferase): FNA67_10850.
3-Methyl-2-oxobutanoic acid => 2-Methylpropanoyl-CoA. 3-Methyl-2-oxobutanoic acid + CoA + NAD+ <=> 2-Methylpropanoyl-CoA + CO2 + NADH + H+ (R01210, EC 1.2.1.25). Catalysed by dihydrolipoyl dehydrogenase: lpdA, FNA67_20680.
2-Oxobutanoate <=> (S)-2-Aminobutanoate. (S)-2-Aminobutanoate + 2-Oxoglutarate <=> 2-Oxobutanoate + L-Glutamate (R10991, EC 2.6.1.42). Catalysed by branched-chain amino acid aminotransferase: FNA67_15955.
(S)-3-Methyl-2-oxopentanoic acid => (S)-2-Methylbutanoyl-CoA. (S)-3-Methyl-2-oxopentanoic acid + CoA + NAD+ <=> (S)-2-Methylbutanoyl-CoA + CO2 + NADH + H+ (R03171, EC 1.2.1.25). Catalysed by dihydrolipoyl dehydrogenase: lpdA, FNA67_20680.
Oxaloacetate <=> L-Aspartate. L-Aspartate + 2-Oxoglutarate <=> Oxaloacetate + L-Glutamate (R00355, EC 2.6.1.1). Catalysed by aspartate aminotransferase: FNA67_03125, FNA67_15765; aspartate aminotransferase: FNA67_00250, FNA67_04545.
alpha-Isopropylmalate => (2R,3S)-3-Isopropylmalate. (2R,3S)-3-Isopropylmalate <=> alpha-Isopropylmalate (R10170, EC 4.2.1.33). Catalysed by 3-isopropylmalate/(R)-2-methylmalate dehydratase large subunit: leuC; 3-isopropylmalate/(R)-2-methylmalate dehydratase small subunit: leuD.
(2R,3S)-3-Isopropylmalate => 4-Methyl-2-oxopentanoate. (2R,3S)-3-Isopropylmalate + NAD+ <=> 4-Methyl-2-oxopentanoate + CO2 + NADH + H+ (R10052, EC 1.1.1.85). Catalysed by 3-isopropylmalate dehydrogenase: leuB.
4-Methyl-2-oxopentanoate <=> L-Leucine. L-Leucine + 2-Oxoglutarate <=> 4-Methyl-2-oxopentanoate + L-Glutamate (R01090, EC 2.6.1.42). Catalysed by branched-chain amino acid aminotransferase: FNA67_15955.
4-Methyl-2-oxopentanoate => 3-Methylbutanoyl-CoA. 4-Methyl-2-oxopentanoate + CoA + NAD+ <=> 3-Methylbutanoyl-CoA + CO2 + NADH + H+ (R01651, EC 1.2.1.25). Catalysed by dihydrolipoyl dehydrogenase: lpdA, FNA67_20680.
2-(2'-Methylthio)ethylmalic acid <=> 3-(2'-Methylthio)ethylmalic acid (R08620, EC 4.2.1.170). Catalysed by 3-isopropylmalate/(R)-2-methylmalate dehydratase large subunit: leuC.
Links 2-Oxo-5-methylthiopentanoic acid and Homomethionine. 2-Oxo-5-methylthiopentanoic acid + L-Amino acid <=> Homomethionine + 2-Oxo acid (R08622, EC 2.6.1.-). Catalysed by branched-chain amino acid aminotransferase: FNA67_15955.
2-(3'-Methylthio)propylmalic acid <=> 3-(3'-Methylthio)propylmalic acid (R08624, EC 4.2.1.170). Catalysed by 3-isopropylmalate/(R)-2-methylmalate dehydratase large subunit: leuC.
Links 2-Oxo-6-methylthiohexanoic acid and Dihomomethionine. 2-Oxo-6-methylthiohexanoic acid + L-Amino acid <=> Dihomomethionine + 2-Oxo acid (R08626, EC 2.6.1.-). Catalysed by branched-chain amino acid aminotransferase: FNA67_15955.
2-(4'-Methylthio)butylmalic acid <=> 3-(4'-Methylthio)butylmalic acid (R08628, EC 4.2.1.170). Catalysed by 3-isopropylmalate/(R)-2-methylmalate dehydratase large subunit: leuC.
2-(5'-Methylthio)pentylmalic acid <=> 3-(5'-Methylthio)pentylmalic acid (R08634, EC 4.2.1.170). Catalysed by 3-isopropylmalate/(R)-2-methylmalate dehydratase large subunit: leuC.
2-(6'-Methylthio)hexylmalic acid <=> 3-(6'-Methylthio)hexylmalic acid (R08641, EC 4.2.1.170). Catalysed by 3-isopropylmalate/(R)-2-methylmalate dehydratase large subunit: leuC.
2-(7'-Methylthio)heptylmalic acid <=> 3-(7'-Methylthio)heptylmalic acid (R08645, EC 4.2.1.170). Catalysed by 3-isopropylmalate/(R)-2-methylmalate dehydratase large subunit: leuC.

[Modules complete in this genome]
Valine/isoleucine biosynthesis, pyruvate => valine / 2-oxobutanoate => isoleucine (M00019)
Ornithine biosynthesis, glutamate => ornithine (M00028)
Ectoine biosynthesis, aspartate => ectoine (M00033)
Citrate cycle, first carbon oxidation, oxaloacetate => 2-oxoglutarate (M00010)
Citrate cycle, second carbon oxidation, 2-oxoglutarate => oxaloacetate (M00011)
Leucine biosynthesis, 2-oxoisovalerate => 2-oxoisocaproate (M00432)
Pyruvate oxidation, pyruvate => acetyl-CoA (M00307)
